Path2Models BMID000000141197: Biosynthesis of type II polyketide products
Organism: Asticcacaulis excentricus (strain ATCC 15261 / DSM 4724 / VKM B-1370 / CB 48)
1 reaction and 1 gene.
The model assigns no subsystems; reactions are grouped by the KEGG pathway of their KEGG reaction, so a group may be only a fragment of its pathway. Arrows are two-way because the pipeline did not curate directions.

reaction | equation | compartment | EC | gene rule | PMID
MNXR55427_i: FMNH2:NAD+ oxidoreductase | 2 H(+) + NADH(2-) + flavin mononucleotide <-> FMNH2 + NAD(+) | intracellular | 1.5.1.-, 1.5.1.29, 1.5.1.39, 1.5.1.41, 1.5.1.42 | MetaCyc_GJ7A_1756_MONOMER | -